Organism: Saccharomyces cerevisiae
Category: Metabolite Pathway / Metabolic

Summary:
The biosynthesis of cardiolipin (CL) begins in the endoplasmic reticulum. Glycerone phosphate interacts with an NADPH resulting in the release of NADP and glycerol 3-phosphate. Glycerol 3-phosphate reacts with glycerol-3-phosphate O-acyltransferase resulting in the release of 1-acyl-sn-glycerol 3-phosphate (lysophosphatidic acid or LysoPA). The resulting compound reacts with an acyl-CoA via lysophosphatidate acyltransferase, resulting in the release of a phosphatidic acid (PA or 1,2-diacyl-sn-glycerol 3-phosphate). Phosphatidic acid is transported to the mitochondrial outer membrane. Once in, it gets transported into the mitochondrial inner membrane. The phosphatidic acid reacts with cytidine triphosphate through a phosphatidate cytidyltransferase resulting in the release of a CDP-diacylglycerol (CDP-DG). The resulting compound reacts with a glycerol 3-phosphate through a CDP-diacylglycerol-glycerol-3-phosphate 3-phosphatidyltransferase resulting in the release of cytidine monophosphate and phosphatidylglycerophosphate (PGP). PGP reacts with phosphatidylglycerophosphatase GEP4 resulting in the release of phosphatidylglycerol (PG). PG reacts with a CDP-DG through a cardiolipin synthase resulting in the release of CL and cytidine monophosphate. Cardiolipin remodelling begins with the removal of an acyl chain to form 1-monolysocardiolipin (1-MLCL) via the lipase Cld1p. This is followed by the enzyme Taz1p transferring an acyl chain from a phospholipid (e.g. phosphatidylcholine) to reform cardiolipin.

Steps:
1. Hydrogen Ion + Glycerone phosphate + NADPH => NADP + Glycerol 3-phosphate
2. (2E)-Hexadecenoyl-CoA + Glycerol 3-phosphate => Coenzyme A + 1-palmitoylglycerol 3-phosphate; enzyme: Glycerol-3-phosphate O-acyltransferase (GPT2, SCT1)
3. Palmityl-CoA + 1-palmitoylglycerol 3-phosphate => Coenzyme A + PA(10:0/15:1(9Z)); enzyme: oleoyl-CoA: lysophosphatidate acyltransferase (LOA1, ALE1, TGL4, SLC1, TGL5)
4. Transport: PA(10:0/15:1(9Z)) [Endoplasmic Reticulum] => PA(10:0/15:1(9Z)) [Mitochondrial Outer Membrane]; transporter: ERMES COMPLEX (MMM1, MDM12, MDM10, MDM34)
5. Transport: PA(10:0/15:1(9Z)) [Mitochondrial Outer Membrane] => PA(10:0/15:1(9Z)) [Inner Membrane]; transporter: Ups1/Mdm35p heterodimer (UPS1, MDM35)
6. Cytidine triphosphate + PA(10:0/15:1(9Z)) + Hydrogen Ion => Pyrophosphate + CDP-DG(10:0/15:1(9Z)); enzyme: Phosphatidate cytidylyltransferase (CDS1, TAM41); EC 2.7.7.41
7. Glycerol 3-phosphate + CDP-DG(10:0/15:1(9Z)) => Cytidine monophosphate + PGP(16:0/16:0) + Hydrogen Ion; enzyme: CDP-diacylglycerol--glycerol-3-phosphate 3-phosphatidyltransferase (PGS1); EC 2.7.8.5
8. Water + PGP(16:0/16:0) => PG(16:0/16:0) + Phosphate; enzyme: Phosphatidylglycerophosphatase GEP4, mitochondrial (GEP4); EC 3.1.3.27
9. PG(16:0/16:0) + CDP-DG(15:1(9Z)/26:0) => Cytidine monophosphate + CL(10:0/15:1(9Z)/15:1(9Z)/26:0) + Hydrogen Ion; enzyme: Cardiolipin synthase (CMP-forming) (CRD1); EC 2.7.8.41
10. CL(10:0/15:1(9Z)/15:1(9Z)/26:0) => CL(10:0/15:1(9Z)/15:1(9Z)/26:0) (the change is not specified)
11. CL(10:0/15:1(9Z)/15:1(9Z)/26:0) => 1-MLCL(0:0/10:0/15:1(9Z)/15:1(9Z)); enzyme: lipase Cldp1 (CENPK1137D_3078)
12. 1-MLCL(0:0/10:0/15:1(9Z)/15:1(9Z)) => 2-MLCL(10:0/15:1(9Z)/15:1(9Z)/0:0)
13. 2-MLCL(10:0/15:1(9Z)/15:1(9Z)/0:0) => 2-MLCL(10:0/15:1(9Z)/15:1(9Z)/0:0) (the change is not specified)
14. 2-MLCL(10:0/15:1(9Z)/15:1(9Z)/0:0) => CL(10:0/15:1(9Z)/15:1(9Z)/26:0); enzyme: transacylase Taz1p (CENPK1137D_1833)

Proteins:
Glycerol-3-phosphate O-acyltransferase 2 (GPT2, P36148); Glycerol-3-phosphate O-acyltransferase 1 (SCT1, P32784); acyl-CoA:lyso-phospholipid acyltransferase (ALE1, Q08548); Probable 1-acyl-sn-glycerol-3-phosphate acyltransferase (SLC1, P33333); Lipase 4 (TGL4, P36165); Lysophosphatidic acid:oleoyl-CoA acyltransferase 1 (LOA1, Q06508); Lipase 5 (TGL5, Q12043); CDP-diacylglycerol--glycerol-3-phosphate 3-phosphatidyltransferase (PGS1, P25578); Phosphatidate cytidylyltransferase, mitochondrial (TAM41, P53230); Phosphatidylglycerophosphatase GEP4, mitochondrial (GEP4, P38812); Protein UPS1, mitochondrial (UPS1, Q05776); Mitochondrial distribution and morphology protein 34 (MDM34, P53083); Phosphatidate cytidylyltransferase (CDS1, P38221); Mitochondrial distribution and morphology protein 35 (MDM35, O60200); Maintenance of mitochondrial morphology protein 1 (MMM1, P41800); Mitochondrial distribution and morphology protein 10 (MDM10, P18409); Mitochondrial distribution and morphology protein 12 (MDM12, Q92328); Cardiolipin synthase (CMP-forming) (CRD1, Q07560); lipase Cldp1 (CENPK1137D_3078, N1P9W4); transacylase Taz1p (CENPK1137D_1833, N1NWI7)

Metabolites:
(2E)-Hexadecenoyl-CoA; 1-MLCL(0:0/10:0/15:1(9Z)/15:1(9Z)); 1-palmitoylglycerol 3-phosphate; 2-MLCL(10:0/15:1(9Z)/15:1(9Z)/0:0); CDP-DG(10:0/15:1(9Z)); CDP-DG(15:1(9Z)/26:0); CL(10:0/15:1(9Z)/15:1(9Z)/26:0); Coenzyme A; Cytidine monophosphate; Cytidine triphosphate; Glycerol 3-phosphate; Glycerone phosphate; Hydrogen Ion; NADP; NADPH; PA(10:0/15:1(9Z)); PG(16:0/16:0); PGP(16:0/16:0); Palmityl-CoA; Phosphate; Pyrophosphate; Water

References:
PMID 8196651, PMID 7961476, PMID 15210723, PMID 7476212, PMID 8789261, PMID 9169874, PMID 11544256, PMID 8196765, PMID 24374639, PMID 7608137, PMID 1332308, PMID 8972579, PMID 8203164

Pathway: Cardiolipin Biosynthesis CL(10:0/15:1(9Z)/15:1(9Z)/26:0) (SMP0004259, PW005057)